Metabolic pathways - Streptomyces camelliae (part 8 of 9)
KEGG pathway scaj01100
Organism: Streptomyces camelliae (Prokaryotes > Bacteria > Actinomycetota > Streptomyces)
Derived from the reference map by orthology, which does not show that the pathway is active here.

[Further reactions]
- O-Succinyl-L-homoserine <=> 2-Oxobutanoate. O-Succinyl-L-homoserine + H2O <=> 2-Oxobutanoate + Succinate + Ammonia (R00999, EC 2.5.1.48). Catalysed by cystathionine gamma-synthase: O1G22_15735.
- O-Succinyl-L-homoserine <=> L-Homocysteine. O-Succinyl-L-homoserine + Hydrogen sulfide <=> L-Homocysteine + Succinate (R01288, EC 2.5.1.48). Catalysed by cystathionine gamma-synthase: O1G22_15735.
- Indole-3-acetaldehyde <=> Indole-3-acetate. Indole-3-acetaldehyde + NAD+ + H2O <=> Indole-3-acetate + NADH + H+ (R02678, EC 1.2.1.3). Catalysed by aldehyde dehydrogenase (NAD+): O1G22_15925, O1G22_18695, O1G22_29420, O1G22_33135, O1G22_37735.
- (Indol-3-yl)acetamide <=> Indole-3-acetate. (Indol-3-yl)acetamide + H2O <=> Indole-3-acetate + Ammonia (R03096, EC 3.5.1.4). Catalysed by amidase: O1G22_02130, O1G22_06150.
- 3-Oxoadipate <=> 2-Maleylacetate. 3-Oxoadipate + NAD+ <=> 2-Maleylacetate + NADH + H+ (R02988, EC 1.3.1.32). Catalysed by maleylacetate reductase: O1G22_03695.
- 3-Oxoadipate <=> 2-Maleylacetate. 3-Oxoadipate + NADP+ <=> 2-Maleylacetate + NADPH + H+ (R02989, EC 1.3.1.32). Catalysed by maleylacetate reductase: O1G22_03695.
- L-Formylkynurenine <=> Formylanthranilate. L-Formylkynurenine + H2O <=> Formylanthranilate + L-Alanine (R03936, EC 3.7.1.3). Catalysed by kynureninase: kynU.
- Anthranilate <=> L-Kynurenine. L-Kynurenine + H2O <=> Anthranilate + L-Alanine (R00987, EC 3.7.1.3). Catalysed by kynureninase: kynU.
- 3-Hydroxyanthranilate <=> Cinnavalininate. 2 3-Hydroxyanthranilate + 4 Oxygen <=> Cinnavalininate + 2 Superoxide + 2 Hydrogen peroxide + 2 H+ (R02670, EC 1.11.1.21, 1.11.1.6). Catalysed by catalase: O1G22_09240, O1G22_14575; catalase-peroxidase: katG.
- Nicotinate D-ribonucleotide <=> Nicotinate. Nicotinate D-ribonucleotide + Diphosphate + ADP + Orthophosphate <=> Nicotinate + 5-Phospho-alpha-D-ribose 1-diphosphate + ATP + H2O + H+ (R01724, EC 6.3.4.21). Catalysed by nicotinate phosphoribosyltransferase: O1G22_26095, O1G22_40365.
- Nicotinate <=> Nicotinamide. Nicotinamide + H2O <=> Nicotinate + Ammonia (R01268, EC 3.5.1.19). Catalysed by nicotinamidase/pyrazinamidase: O1G22_26090.
- Nicotinate D-ribonucleotide <=> Deamino-NAD+. Deamino-NAD+ + H2O <=> AMP + Nicotinate D-ribonucleotide (R03004, EC 3.6.1.22). Catalysed by NAD+ diphosphatase: nudC (O1G22_14705).
- Nicotinate D-ribonucleotide <=> Nicotinate D-ribonucleoside. Nicotinate D-ribonucleotide + H2O <=> Nicotinate D-ribonucleoside + Orthophosphate (R03346, EC 3.1.3.5). Catalysed by 5'-nucleotidase: O1G22_33580; 5'-nucleotidase: O1G22_26500.
- Nicotinate D-ribonucleoside <=> Nicotinate. Nicotinate D-ribonucleoside + Orthophosphate <=> Nicotinate + alpha-D-Ribose 1-phosphate + H+ (R02295, EC 2.4.2.1). Catalysed by purine-nucleoside phosphorylase: O1G22_15905.
- NAD+ <=> NADP+. ATP + NAD+ <=> ADP + NADP+ (R00104, EC 2.7.1.23). Catalysed by NAD+ kinase: O1G22_32710, O1G22_37055.
- NAD+ <=> Nicotinamide. NAD+ + Histone N6-acetyl-L-lysine + H2O <=> Nicotinamide + Histone-L-lysine + O-Acetyl-ADP-ribose + H+ (R10633, EC 2.3.1.286). Catalysed by NAD-dependent protein deacetylase/lipoamidase: O1G22_08210.
- NAD+ <=> Nicotinamide. NAD+ + Protein N6-acetyl-L-lysine + H2O <=> Nicotinamide + Protein lysine + O-Acetyl-ADP-ribose + H+ (R10634, EC 2.3.1.286). Catalysed by NAD-dependent protein deacetylase/lipoamidase: O1G22_08210.
- NAD+ <=> NADP+. NADPH + NAD+ + H+ <=> NADP+ + NADH + H+ (R13176, EC 7.1.1.1). Catalysed by proton-translocating NAD(P)+ transhydrogenase subunit alpha: O1G22_07720; proton-translocating NAD(P)+ transhydrogenase subunit beta: pntB (O1G22_07715).
- dGDP <=> dGTP. dGTP + Pyruvate <=> dGDP + Phosphoenolpyruvate (R01858, EC 2.7.1.40). Catalysed by pyruvate kinase: pyk.
- dGDP <=> dGMP. ATP + dGMP <=> ADP + dGDP (R02090, EC 2.7.4.8). Catalysed by guanylate kinase: O1G22_25890, gmk.
- dCDP <=> dCMP. ATP + dCMP <=> ADP + dCDP (R01665, EC 2.7.4.25). Catalysed by CMP/dCMP kinase: cmk.
- 4-Methyl-2-oxopentanoate <=> L-Leucine. L-Leucine + H2O + NAD+ <=> 4-Methyl-2-oxopentanoate + Ammonia + NADH + H+ (R01088, EC 1.4.1.9). Catalysed by leucine dehydrogenase: O1G22_39745.
- Links Enzyme N6-(lipoyl)lysine + 4-Methyl-2-oxopentanoate and [Dihydrolipoyllysine-residue (2-methylpropanoyl)transferase] S-(3-methylbutanoyl)dihydrolipoyllysine. 4-Methyl-2-oxopentanoate + Enzyme N6-(lipoyl)lysine <=> [Dihydrolipoyllysine-residue (2-methylpropanoyl)transferase] S-(3-methylbutanoyl)dihydrolipoyllysine + CO2 (R01702, EC 1.2.4.4). Catalysed by 2-oxoisovalerate dehydrogenase E1 component subunit alpha: pdhA; 2-oxoisovalerate dehydrogenase E1 component subunit beta: O1G22_20625, O1G22_20685.
- GDP-mannose <=> GDP-D-mannuronate. GDP-mannose + H2O + 2 NAD+ <=> GDP-D-mannuronate + 2 NADH + 2 H+ (R00880, EC 1.1.1.132). Catalysed by GDP-mannose 6-dehydrogenase: O1G22_01465.
- L-Alanine <=> Pyruvate. L-Alanine + NAD+ + H2O <=> Pyruvate + Ammonia + NADH + H+ (R00396, EC 1.4.1.1). Catalysed by alanine dehydrogenase: ald (O1G22_32760).
- L-Alanine <=> D-Alanine (R00401, EC 5.1.1.1). Catalysed by alanine racemase: alr (O1G22_16835).
- Formate <=> CO2. Formate + NAD+ <=> H+ + CO2 + NADH (R00519, EC 1.17.1.9). Catalysed by formate dehydrogenase major subunit: fdhF (O1G22_04675).
- L-Citrulline <=> L-Arginine. L-Arginine + H2O <=> L-Citrulline + Ammonia (R00552, EC 3.5.3.6). Catalysed by arginine deiminase: O1G22_10495.
- 4-Guanidinobutanamide <=> 4-Guanidinobutanoate. 4-Guanidinobutanamide + H2O <=> 4-Guanidinobutanoate + Ammonia (R03180, EC 3.5.1.4). Catalysed by amidase: O1G22_02130, O1G22_06150.
- D-Arginine <=> 5-Guanidino-2-oxopentanoate. D-Arginine + H2O + Oxygen <=> 5-Guanidino-2-oxopentanoate + Ammonia + Hydrogen peroxide (R02923, EC 1.4.3.3). Catalysed by D-amino-acid oxidase: O1G22_07050.
- Indole <=> L-Tryptophan. L-Serine + Indole <=> L-Tryptophan + H2O (R00674, EC 4.2.1.20). Catalysed by tryptophan synthase alpha chain: trpA; tryptophan synthase beta chain: trpB; tryptophan synthase beta chain: O1G22_20935.
- 3-Dehydroshikimate <=> Shikimate. Shikimate + NAD+ <=> 3-Dehydroshikimate + NADH + H+ (R06847, EC 1.1.1.24). Catalysed by quinate/shikimate dehydrogenase (NAD+): O1G22_07435.
- Pyridoxal phosphate <=> Pyridoxamine phosphate. Pyridoxamine phosphate + H2O + Oxygen <=> Pyridoxal phosphate + Ammonia + Hydrogen peroxide (R00277, EC 1.4.3.5). Catalysed by pyridoxamine 5'-phosphate oxidase: pdxH, O1G22_23775.
- D-Gluconic acid <=> 6-Phospho-D-gluconate. ATP + D-Gluconic acid <=> ADP + 6-Phospho-D-gluconate (R01737, EC 2.7.1.12). Catalysed by gluconokinase: O1G22_33280.
- 2-Dehydro-3-deoxy-D-gluconate <=> (4S)-4,6-Dihydroxy-2,5-dioxohexanoate. 2-Dehydro-3-deoxy-D-gluconate + NAD+ <=> (4S)-4,6-Dihydroxy-2,5-dioxohexanoate + NADH + H+ (R01542, EC 1.1.1.127). Catalysed by 2-dehydro-3-deoxy-D-gluconate 5-dehydrogenase: O1G22_03500.
- O-Phospho-L-serine <=> S-Sulfo-L-cysteine. O-Phospho-L-serine + Thiosulfate <=> S-Sulfo-L-cysteine + Orthophosphate (R12092, EC 2.8.5.1). Catalysed by S-sulfo-L-cysteine synthase (3-phospho-L-serine-dependent): O1G22_24155.
- 3-[(3aS,4S,7aS)-7a-Methyl-1,5-dioxo-octahydro-1H-inden-4-yl]propanoate <=> 3-[(3aS,4S,7aS)-7a-Methyl-1,5-dioxo-octahydro-1H-inden-4-yl]propanoyl-CoA. ATP + 3-[(3aS,4S,7aS)-7a-Methyl-1,5-dioxo-octahydro-1H-inden-4-yl]propanoate + CoA <=> AMP + Diphosphate + 3-[(3aS,4S,7aS)-7a-Methyl-1,5-dioxo-octahydro-1H-inden-4-yl]propanoyl-CoA (R10769, EC 6.2.1.41). Catalysed by HIP---CoA ligase: O1G22_23835.
- Thymine <=> Thymidine. Thymidine + Orthophosphate <=> Thymine + 2-Deoxy-D-ribose 1-phosphate (R01570, EC 2.4.2.4). Catalysed by thymidine phosphorylase: O1G22_16045.
- Thymidine <=> dTMP. ATP + Thymidine <=> ADP + dTMP (R01567, EC 2.7.1.21). Catalysed by thymidine kinase: O1G22_11090.
- Thymidine <=> dTMP. dTMP + H2O <=> Thymidine + Orthophosphate (R01569, EC 3.1.3.5). Catalysed by 5'-nucleotidase: O1G22_33580; 5'-nucleotidase: O1G22_26500.
- 7,8-Diaminononanoate <=> 8-Amino-7-(carboxyamino)nonanoate. 7,8-Diaminononanoate + CO2 <=> 8-Amino-7-(carboxyamino)nonanoate (R12933, EC 6.3.3.3). Catalysed by dethiobiotin synthetase: bioD.
- 3-Hydroxypimeloyl-CoA <=> 3-Oxopimeloyl-CoA. 3-Hydroxypimeloyl-CoA + NAD+ <=> 3-Oxopimeloyl-CoA + NADH + H+ (R05305, EC 1.1.1.35). Catalysed by 3-hydroxyacyl-CoA dehydrogenase / enoyl-CoA hydratase / 3-hydroxybutyryl-CoA epimerase: O1G22_07085.
- 3-Oxopimeloyl-CoA <=> Glutaryl-CoA. 3-Oxopimeloyl-CoA + CoA <=> Glutaryl-CoA + Acetyl-CoA (R05586, EC 2.3.1.16). Catalysed by acetyl-CoA acyltransferase: O1G22_10215, O1G22_29340, O1G22_29495, O1G22_31140, O1G22_35195.
- Biotin <=> Biotinyl-5'-AMP. ATP + Biotin <=> Diphosphate + Biotinyl-5'-AMP (R01074, EC 6.3.4.15). Catalysed by BirA family transcriptional regulator, biotin operon repressor / biotin---[acetyl-CoA-carboxylase] ligase: O1G22_15855.
- Biotinyl-5'-AMP <=> Holo-[carboxylase]. Biotinyl-5'-AMP + Apo-[carboxylase] <=> AMP + Holo-[carboxylase] (R05145, EC 6.3.4.15). Catalysed by BirA family transcriptional regulator, biotin operon repressor / biotin---[acetyl-CoA-carboxylase] ligase: O1G22_15855.
- (S)-Allantoin <=> (R)(-)-Allantoin (R03925, EC 5.1.99.3). Catalysed by allantoin racemase: O1G22_31380.
- Urea <=> Urea-1-carboxylate. ATP + Urea + HCO3- <=> ADP + Orthophosphate + Urea-1-carboxylate (R00774, EC 6.3.4.6). Catalysed by urea/guanidine carboxylase: uca (O1G22_00515).
- Urea-1-carboxylate <=> CO2. Urea-1-carboxylate + H2O <=> 2 CO2 + 2 Ammonia (R00005, EC 3.5.1.54). Catalysed by allophanate hydrolase: O1G22_00520.
- Urea <=> HCO3-. Urea + 2 H2O <=> HCO3- + 2 Ammonia (R13420, EC 3.5.1.5). Catalysed by urease subunit alpha: O1G22_12955, O1G22_35665; urease subunit beta: O1G22_35660; urease subunit gamma: O1G22_35655, O1G22_39445; urease subunit gamma/beta: ureA (O1G22_12960).
- HCO3- <=> CO2. HCO3- + H+ <=> CO2 + H2O (R10092, EC 4.2.1.1). Catalysed by carbonic anhydrase: O1G22_00705, O1G22_01965, O1G22_10070, O1G22_10625, O1G22_19030, O1G22_25080, O1G22_30745.
- ADP-glucose <=> alpha-Maltose 1-phosphate. ADP-glucose + D-Glucose 1-phosphate <=> ADP + alpha-Maltose 1-phosphate (R11530, EC 2.4.1.342). Catalysed by alpha-maltose-1-phosphate synthase: glgA (O1G22_06195).
- alpha-Maltose 1-phosphate <=> Amylose. alpha-Maltose 1-phosphate + Amylose(n) <=> Orthophosphate + Amylose(n+2) (R09994, EC 2.4.99.16). Catalysed by starch synthase (maltosyl-transferring): O1G22_13505, O1G22_38120.
- Starch <=> Dextrin. Starch <=> Dextrin + Maltose (R02112, EC 3.2.1.1). Catalysed by alpha-amylase: O1G22_29925; maltose alpha-D-glucosyltransferase / alpha-amylase: treS (O1G22_13510), treS (O1G22_38115).
- Maltodextrin <=> Maltose. Maltodextrin + H2O <=> Maltose (R11262, EC 3.2.1.1). Catalysed by alpha-amylase: O1G22_29925; maltose alpha-D-glucosyltransferase / alpha-amylase: treS.
- Maltose <=> D-Glucose. Maltose + H2O <=> 2 D-Glucose (R00028, EC 3.2.1.20). Catalysed by alpha-glucosidase: O1G22_03595, O1G22_20370, O1G22_24095, O1G22_29920, O1G22_31770, O1G22_34815.
- Maltose <=> alpha,alpha-Trehalose (R01557, EC 5.4.99.16). Catalysed by maltose alpha-D-glucosyltransferase / alpha-amylase: treS.
- Maltose <=> D-Glucose. Amylose + n D-Glucose <=> n Maltose (R05196, EC 2.4.1.25). Catalysed by 4-alpha-glucanotransferase: malQ.
- Maltose <=> alpha-Maltose 1-phosphate. ATP + Maltose <=> ADP + alpha-Maltose 1-phosphate (R09945, EC 2.7.1.175). Catalysed by maltokinase: O1G22_13515, O1G22_38110.
- 4a-Hydroxytetrahydrobiopterin <=> Dihydrobiopterin. 4a-Hydroxytetrahydrobiopterin <=> Dihydrobiopterin + H2O (R04734, EC 4.2.1.96). Catalysed by 4a-hydroxytetrahydrobiopterin dehydratase: O1G22_03175, O1G22_07950.
- Naringenin 7-O-beta-D-glucoside <=> Naringin. Naringin + H2O <=> Naringenin 7-O-beta-D-glucoside + beta-L-Rhamnose (R13064, EC 3.2.1.40). Catalysed by alpha-L-rhamnosidase: O1G22_02880.
- Naringenin <=> Naringenin 7-O-beta-D-glucoside. Naringenin 7-O-beta-D-glucoside + H2O <=> Naringenin + beta-D-Glucose (R13081, EC 3.2.1.21). Catalysed by beta-glucosidase: O1G22_00320, O1G22_01290, O1G22_12130, O1G22_29030; beta-glucosidase: O1G22_01330, O1G22_26705, O1G22_28410.
- L-2,4-Diaminobutanoate <=> 1,3-Diaminopropane. L-2,4-Diaminobutanoate <=> 1,3-Diaminopropane + CO2 (R07650, EC 4.1.1.86). Catalysed by L-2,4-diaminobutyrate decarboxylase: desA, O1G22_31205.
- Ectoine <=> 5-Hydroxyectoine. Ectoine + 2-Oxoglutarate + Oxygen <=> 5-Hydroxyectoine + Succinate + CO2 (R08050, EC 1.14.11.55). Catalysed by ectoine hydroxylase: thpD (O1G22_32170).
- (S)-4-Hydroxymandelonitrile <=> Dhurrin. Dhurrin + H2O <=> (S)-4-Hydroxymandelonitrile + beta-D-Glucose (R10035, EC 3.2.1.21). Catalysed by beta-glucosidase: O1G22_00320, O1G22_01290, O1G22_12130, O1G22_29030; beta-glucosidase: O1G22_01330, O1G22_26705, O1G22_28410.
- Galactosylceramide <=> GM4. Galactosylceramide + N-Acetylneuraminate <=> GM4 + H2O (R04018, EC 3.2.1.18). Catalysed by sialidase-1: O1G22_07885, O1G22_28455.
- Reduced FMN <=> FMN. Reduced FMN + NADP+ <=> FMN + NADPH + H+ (R05706, EC 1.5.1.38). Catalysed by FMN reductase: ssuE, O1G22_41250.
- Reduced FMN <=> Prenylated FMNH2. Dimethylallyl phosphate + Reduced FMN <=> Prenylated FMNH2 + Orthophosphate (R11225, EC 2.5.1.129). Catalysed by flavin prenyltransferase: O1G22_17810, O1G22_20230.
- L-Ribulose 5-phosphate <=> L-Ribulose. ATP + L-Ribulose <=> ADP + L-Ribulose 5-phosphate (R02439, EC 2.7.1.16). Catalysed by L-ribulokinase: araB.
- Formaldehyde <=> Formate. Formaldehyde + NAD+ + H2O <=> Formate + NADH + H+ (R00604, EC 1.2.1.46). Catalysed by glutathione-independent formaldehyde dehydrogenase: O1G22_35205.
- S-(Hydroxymethyl)glutathione <=> S-Formylglutathione. S-(Hydroxymethyl)glutathione + NAD+ <=> S-Formylglutathione + NADH + H+ (R06983, EC 1.1.1.284). Catalysed by S-(hydroxymethyl)glutathione dehydrogenase / alcohol dehydrogenase: O1G22_29530, O1G22_33140.
- D-Galacturonate <=> D-Galactaro-1,5-lactone. D-Galacturonate + NAD+ <=> D-Galactaro-1,5-lactone + NADH + H+ (R10841, EC 1.1.1.203). Catalysed by uronate dehydrogenase: O1G22_32010.
- 5-Oxoproline <=> L-Glutamate. ATP + 5-Oxoproline + 2 H2O <=> ADP + Orthophosphate + L-Glutamate (R00251, EC 3.5.2.9). Catalysed by 5-oxoprolinase (ATP-hydrolysing): O1G22_39310; 5-oxoprolinase (ATP-hydrolysing) subunit A: O1G22_39295.
- Propanoate <=> Propanoyl-CoA. ATP + Propanoate + CoA <=> ADP + Orthophosphate + Propanoyl-CoA (R00920, EC 6.2.1.13). Catalysed by acetate---CoA ligase (ADP-forming): O1G22_01980, O1G22_23750.
- Propanoate <=> Propanoyl-CoA. ATP + Propanoate + CoA <=> AMP + Diphosphate + Propanoyl-CoA (R00925, EC 6.2.1.1). Catalysed by acetyl-CoA synthetase: acsA, O1G22_09265, acs, O1G22_42730.
- Propanoate <=> Propanoyl phosphate. ATP + Propanoate <=> ADP + Propanoyl phosphate (R01353, EC 2.7.2.1). Catalysed by acetate kinase: O1G22_13600.
- D-Tagatose 6-phosphate <=> D-Tagatose 1,6-bisphosphate. D-Tagatose 6-phosphate + ATP <=> D-Tagatose 1,6-bisphosphate + ADP (R03236, EC 2.7.1.11). Catalysed by ATP-dependent phosphofructokinase / diphosphate-dependent phosphofructokinase: O1G22_13590, O1G22_30615, O1G22_35730.
- myo-Inositol 4-phosphate <=> myo-Inositol. myo-Inositol 4-phosphate + H2O <=> myo-Inositol + Orthophosphate (R01186, EC 3.1.3.25). Catalysed by myo-inositol-1(or 4)-monophosphatase: O1G22_04375, O1G22_11050, O1G22_26250.
- Glycerone <=> Glycerone phosphate. Phosphoenolpyruvate + Glycerone <=> Pyruvate + Glycerone phosphate (R01012, EC 2.7.1.121). Catalysed by phosphoenolpyruvate---glycerone phosphotransferase subunit DhaK: dhaK (O1G22_37345); phosphoenolpyruvate---glycerone phosphotransferase subunit DhaL: dhaL (O1G22_37340); phosphoenolpyruvate---glycerone phosphotransferase subunit DhaM: O1G22_37335.
- Agmatine <=> N-Carbamoylputrescine. Agmatine + H2O <=> N-Carbamoylputrescine + Ammonia (R01416, EC 3.5.3.12). Catalysed by agmatine deiminase: O1G22_12950.
- 4-Aminobutyraldehyde <=> 4-Aminobutanoate. 4-Aminobutyraldehyde + NADP+ + H2O <=> 4-Aminobutanoate + NADPH + H+ (R01986, EC 1.2.1.3). Catalysed by aldehyde dehydrogenase (NAD+): O1G22_15925, O1G22_18695, O1G22_29420, O1G22_33135, O1G22_37735.
- 4-Aminobutyraldehyde <=> 4-Aminobutanoate. 4-Aminobutyraldehyde + NAD+ + H2O <=> 4-Aminobutanoate + NADH + H+ (R02549, EC 1.2.1.3). Catalysed by aldehyde dehydrogenase (NAD+): O1G22_15925, O1G22_18695, O1G22_29420, O1G22_33135, O1G22_37735.
- 3,4-Dihydroxymandelaldehyde <=> 3,4-Dihydroxyphenylethyleneglycol. 3,4-Dihydroxyphenylethyleneglycol + NAD+ <=> 3,4-Dihydroxymandelaldehyde + NADH + H+ (R04880, EC 1.1.1.1). Catalysed by S-(hydroxymethyl)glutathione dehydrogenase / alcohol dehydrogenase: O1G22_29530, O1G22_33140; alcohol dehydrogenase, propanol-preferring: O1G22_27165, O1G22_40290.
- Creatinine <=> N-Methylhydantoin. Creatinine + H2O <=> N-Methylhydantoin + Ammonia (R02922, EC 3.5.4.21). Catalysed by cytosine/creatinine deaminase: O1G22_17300; cytosine/creatinine deaminase: O1G22_17875.
- L-Glutamate 5-semialdehyde <=> L-Glutamate. L-Glutamate 5-semialdehyde + NAD+ + H2O <=> L-Glutamate + NADH + H+ (R00245, EC 1.2.1.88). Catalysed by 1-pyrroline-5-carboxylate dehydrogenase: pruA.
- Parapyruvate <=> Pyruvate. Parapyruvate <=> 2 Pyruvate (R00008, EC 4.1.3.17). Catalysed by 4-hydroxy-4-methyl-2-oxoglutarate aldolase: O1G22_22765, O1G22_38235.
- 2-Dehydro-3-deoxy-L-galactonate <=> (4S)-4,6-Dihydroxy-2,5-dioxohexanoate. 2-Dehydro-3-deoxy-L-galactonate + NAD+ <=> (4S)-4,6-Dihydroxy-2,5-dioxohexanoate + NADH + H+ (R11035, EC 1.1.1.389). Catalysed by 2-dehydro-3-deoxy-L-galactonate 5-dehydrogenase: O1G22_03495.
- D-Galactose <=> D-Tagatose (R13545, EC 5.3.1.4). Catalysed by L-arabinose isomerase: araA.
- Arabinan <=> L-Arabinose. Arabinan + H2O <=> Arabinan + L-Arabinose (R01762, EC 3.2.1.55). Catalysed by alpha-L-arabinofuranosidase: O1G22_26920, O1G22_28860, O1G22_38510; non-reducing end alpha-L-arabinofuranosidase: O1G22_01055, O1G22_01085, O1G22_03585, O1G22_29505.
- Lactose <=> alpha-D-Glucose + D-Galactose. Lactose + H2O <=> alpha-D-Glucose + D-Galactose (R01678, EC 3.2.1.23). Catalysed by beta-galactosidase: O1G22_05425, O1G22_07360, O1G22_09485.
- Raffinose <=> Sucrose. Raffinose + H2O <=> D-Galactose + Sucrose (R01103, EC 3.2.1.22). Catalysed by alpha-galactosidase: O1G22_00290, O1G22_01060, O1G22_06885, O1G22_11440, O1G22_36810.
- Raffinose <=> Melibiose. Raffinose + H2O <=> Melibiose + D-Fructose (R02410, EC 3.2.1.26). Catalysed by beta-fructofuranosidase: O1G22_38300.
- Melibiose <=> D-Glucose. Melibiose + H2O <=> D-Galactose + D-Glucose (R01101, EC 3.2.1.22). Catalysed by alpha-galactosidase: O1G22_00290, O1G22_01060, O1G22_06885, O1G22_11440, O1G22_36810.
- Stachyose <=> D-Gal alpha 1->6D-Gal alpha 1->6D-Glucose. Stachyose + H2O <=> D-Gal alpha 1->6D-Gal alpha 1->6D-Glucose + D-Fructose (R03635, EC 3.2.1.26). Catalysed by beta-fructofuranosidase: O1G22_38300.
- D-Gal alpha 1->6D-Gal alpha 1->6D-Glucose <=> D-Galactose. D-Gal alpha 1->6D-Gal alpha 1->6D-Glucose + H2O <=> D-Galactose + Melibiose (R05549, EC 3.2.1.22). Catalysed by alpha-galactosidase: O1G22_00290, O1G22_01060, O1G22_06885, O1G22_11440, O1G22_36810.
- Raffinose <=> Stachyose. Stachyose + H2O <=> Raffinose + D-Galactose (R03634, EC 3.2.1.22). Catalysed by alpha-galactosidase: O1G22_00290, O1G22_01060, O1G22_06885, O1G22_11440, O1G22_36810.
- sn-Glycerol 3-phosphate <=> Glycerol. sn-Glycerol 3-phosphate + H2O <=> Glycerol + Orthophosphate (R00841, EC 3.1.3.21). Catalysed by glycerol-1-phosphatase: O1G22_32675.
- sn-Glycerol 3-phosphate <=> Glycerone phosphate. sn-Glycerol 3-phosphate + NAD+ <=> Glycerone phosphate + NADH + H+ (R00842, EC 1.1.1.94). Catalysed by glycerol-3-phosphate dehydrogenase (NAD(P)+): O1G22_12725.
- sn-Glycerol 3-phosphate <=> Glycerone phosphate. sn-Glycerol 3-phosphate + NADP+ <=> Glycerone phosphate + NADPH + H+ (R00844, EC 1.1.1.94). Catalysed by glycerol-3-phosphate dehydrogenase (NAD(P)+): O1G22_12725.
- sn-Glycerol 3-phosphate <=> Glycerol. ATP + Glycerol <=> ADP + sn-Glycerol 3-phosphate (R00847, EC 2.7.1.30). Catalysed by glycerol kinase: glpK (O1G22_33400), glpK (O1G22_34785), glpK (O1G22_41195).
- sn-Glycerol 3-phosphate <=> Glycerone phosphate. sn-Glycerol 3-phosphate + FAD <=> Glycerone phosphate + FADH2 (R00848, EC 1.1.5.3). Catalysed by glycerol-3-phosphate dehydrogenase: O1G22_03890, O1G22_06345, O1G22_16675, O1G22_33395.
- Acylglycerone phosphate <=> O-Alkylglycerone phosphate. Acylglycerone phosphate + Long-chain alcohol <=> O-Alkylglycerone phosphate + Long-chain acid anion (R04311, EC 2.5.1.26). Catalysed by alkyldihydroxyacetonephosphate synthase: O1G22_03880.
- N-Acetyl-D-glucosamine 6-phosphate <=> D-Glucosamine 6-phosphate. N-Acetyl-D-glucosamine 6-phosphate + H2O <=> D-Glucosamine 6-phosphate + Acetate (R02059, EC 3.5.1.25). Catalysed by N-acetylglucosamine-6-phosphate deacetylase: nagA (O1G22_23110).
- N-Acetyl-D-glucosamine 6-phosphate <=> N-Acetylmuramic acid 6-phosphate. (R)-Lactate + N-Acetyl-D-glucosamine 6-phosphate <=> N-Acetylmuramic acid 6-phosphate + H2O (R08555, EC 4.2.1.126). Catalysed by N-acetylmuramic acid 6-phosphate etherase: murQ (O1G22_23195).
- cis-4-Hydroxy-D-proline <=> 1-Pyrroline-4-hydroxy-2-carboxylate. cis-4-Hydroxy-D-proline + Oxygen <=> 1-Pyrroline-4-hydroxy-2-carboxylate + Hydrogen peroxide (R04221, EC 1.4.3.3). Catalysed by D-amino-acid oxidase: O1G22_07050.
- Lactosylceramide <=> Globotriaosylceramide. H2O + Globotriaosylceramide <=> D-Galactose + Lactosylceramide (R05961, EC 3.2.1.22). Catalysed by alpha-galactosidase: O1G22_00290, O1G22_01060, O1G22_06885, O1G22_11440, O1G22_36810.
- Globotriaosylceramide <=> Globoside. H2O + Globoside <=> N-Acetyl-D-galactosamine + Globotriaosylceramide (R05963, EC 3.2.1.52). Catalysed by hexosaminidase: O1G22_16190, O1G22_25845, O1G22_26790.
- GM3 <=> GM2. GM2 + H2O <=> GM3 + N-Acetyl-D-galactosamine (R06004, EC 3.2.1.52). Catalysed by hexosaminidase: O1G22_16190, O1G22_25845, O1G22_26790.
- Pectate <=> 4-(4-Deoxy-alpha-D-gluc-4-enuronosyl)-D-galacturonate. Pectate <=> 4-(4-Deoxy-alpha-D-gluc-4-enuronosyl)-D-galacturonate + Pectate (R02361, EC 4.2.2.2). Catalysed by pectate lyase: O1G22_20490, O1G22_32090; pectate lyase: O1G22_36650.
- Ethanolamine <=> Acetaldehyde. Ethanolamine <=> Acetaldehyde + Ammonia (R00749, EC 4.3.1.7). Catalysed by ethanolamine ammonia-lyase large subunit: O1G22_35255; ethanolamine ammonia-lyase small subunit: eutC (O1G22_35250).
- CDP-diacylglycerol <=> Phosphatidylglycerophosphate. CDP-diacylglycerol + sn-Glycerol 3-phosphate <=> CMP + Phosphatidylglycerophosphate (R01801, EC 2.7.8.5). Catalysed by CDP-diacylglycerol---glycerol-3-phosphate 3-phosphatidyltransferase: pgsA (O1G22_11705).
- CDP-diacylglycerol + Phosphatidylglycerol <=> Cardiolipin. Phosphatidylglycerol + CDP-diacylglycerol <=> Cardiolipin + CMP (R02030, EC 2.7.8.41). Catalysed by cardiolipin synthase (CMP-forming): O1G22_34855.
- D-Glucose 6-phosphate <=> D-Glucose. ATP + D-Glucose <=> ADP + D-Glucose 6-phosphate (R00299, EC 2.7.1.2). Catalysed by glucokinase: O1G22_08790, O1G22_23115, O1G22_30580, O1G22_36800.
- D-Glucose 6-phosphate <=> D-Fructose 6-phosphate (R00771, EC 5.3.1.9). Catalysed by glucose-6-phosphate isomerase: pgi.
- D-Glucose 6-phosphate <=> 1D-myo-Inositol 3-phosphate (R07324, EC 5.5.1.4). Catalysed by myo-inositol-1-phosphate synthase: O1G22_21200, O1G22_44020.
- D-Ornithine <=> 5-Amino-2-oxopentanoic acid. D-Ornithine + H2O + Oxygen <=> 5-Amino-2-oxopentanoic acid + Ammonia + Hydrogen peroxide (R02457, EC 1.4.3.3). Catalysed by D-amino-acid oxidase: O1G22_07050.
- D-Ornithine <=> D-Arginine. D-Arginine + H2O <=> D-Ornithine + Urea (R02458, EC 3.5.3.10). Catalysed by guanidinobutyrase / D-arginase: speB (O1G22_26885).
- Lactosylceramide <=> Glucosylceramide. Lactosylceramide + H2O <=> Glucosylceramide + D-Galactose (R03355, EC 3.2.1.23). Catalysed by beta-galactosidase: O1G22_05425, O1G22_07360, O1G22_09485.
- Lactosylceramide sulfate <=> Gangliotriaosylceramide-II3 sulfate. Gangliotriaosylceramide-II3 sulfate + H2O <=> Lactosylceramide sulfate + N-Acetyl-D-galactosamine (R12963, EC 3.2.1.52). Catalysed by hexosaminidase: O1G22_16190, O1G22_25845, O1G22_26790.
- Glutathione <=> Cys-Gly. Glutathione + H2O <=> Cys-Gly + L-Glutamate (R00494, EC 3.4.19.13). Catalysed by gamma-glutamyltranspeptidase / glutathione hydrolase: ggt (O1G22_07605), O1G22_08295, ggt (O1G22_08405), O1G22_43585.
- Cys-Gly <=> Glycine + L-Cysteine. Cys-Gly + H2O <=> L-Cysteine + Glycine (R00899, EC 3.4.11.1, 3.4.11.2). Catalysed by leucyl aminopeptidase: O1G22_30295; aminopeptidase N: pepN (O1G22_27725), pepN (O1G22_27805), pepN (O1G22_31195).
- Glutathione <=> (5-L-Glutamyl)-L-amino acid. Glutathione + L-Amino acid <=> Cys-Gly + (5-L-Glutamyl)-L-amino acid (R01262, EC 2.3.2.2). Catalysed by gamma-glutamyltranspeptidase / glutathione hydrolase: ggt, O1G22_08295, O1G22_43585.
- R-S-Glutathione <=> R-S-Cysteinylglycine. R-S-Glutathione + H2O <=> R-S-Cysteinylglycine + L-Glutamate (R03916, EC 2.3.2.2). Catalysed by gamma-glutamyltranspeptidase / glutathione hydrolase: ggt, O1G22_08295, O1G22_43585.
- R-S-Cysteinylglycine <=> S-Substituted L-cysteine. R-S-Cysteinylglycine + H2O <=> S-Substituted L-cysteine + Glycine (R04951, EC 3.4.11.1, 3.4.11.2). Catalysed by leucyl aminopeptidase: O1G22_30295; aminopeptidase N: pepN.
- Glutathione disulfide <=> Glutathione. Hydrogen peroxide + 2 Glutathione <=> Glutathione disulfide + 2 H2O (R00274, EC 1.11.1.9). Catalysed by glutathione peroxidase: O1G22_24055.
- L-Fuculose 1-phosphate <=> Glycerone phosphate. L-Fuculose 1-phosphate <=> Glycerone phosphate + (S)-Lactaldehyde (R02262, EC 4.1.2.17). Catalysed by L-fuculose-phosphate aldolase: O1G22_32340.
- L-Fucose <=> L-Fucono-1,5-lactone. L-Fucose + NAD+ <=> L-Fucono-1,5-lactone + NADH + H+ (R08926, EC 1.1.1.122). Catalysed by D-threo-aldose 1-dehydrogenase: O1G22_03515, O1G22_06115, O1G22_40970.
- L-Fucono-1,5-lactone <=> L-Fuconate. L-Fucono-1,5-lactone + H2O <=> L-Fuconate (R10689, EC 3.1.1.120). Catalysed by L-fucono-1,5-lactonase: O1G22_03485, O1G22_03565, O1G22_06105, O1G22_40965.
- Nitroalkane <=> Nitrite. Ethylnitronate + Oxygen + Reduced FMN <=> Acetaldehyde + Nitrite + FMN + H2O (R00025, EC 1.13.12.16). Catalysed by nitronate monooxygenase: O1G22_28275.
- Peptide <=> L-Proline. Peptide + H2O <=> L-Proline + Peptide (R00135, EC 3.4.11.5). Catalysed by proline iminopeptidase: pip (O1G22_00045), pip (O1G22_04190).
- 4-Carboxy-4-hydroxy-2-oxoadipate <=> Oxaloacetate. 4-Carboxy-4-hydroxy-2-oxoadipate <=> Oxaloacetate + Pyruvate (R00350, EC 4.1.3.17). Catalysed by 4-hydroxy-4-methyl-2-oxoglutarate aldolase: O1G22_22765, O1G22_38235.
- 4-Hydroxy-2-oxoglutarate <=> Glyoxylate. 4-Hydroxy-2-oxoglutarate <=> Pyruvate + Glyoxylate (R00470, EC 4.1.3.42). Catalysed by 2-dehydro-3-deoxyphosphogluconate aldolase / (4S)-4-hydroxy-2-oxoglutarate aldolase: eda.
- L-Asparagine <=> L-Aspartate. L-Asparagine + H2O <=> L-Aspartate + Ammonia (R00485, EC 3.5.1.1). Catalysed by L-asparaginase: O1G22_02935.
- L-Asparagine <=> L-Aspartate. ATP + L-Aspartate + L-Glutamine + H2O <=> AMP + Diphosphate + L-Asparagine + L-Glutamate (R00578, EC 6.3.5.4). Catalysed by asparagine synthase (glutamine-hydrolysing): asnB (O1G22_01445), asnB (O1G22_37640).
- ITP <=> IMP. ITP + H2O <=> IMP + Diphosphate (R00720, EC 3.6.1.66). Catalysed by XTP/dITP diphosphohydrolase: rdgB.
- ITP <=> IDP. ATP + IDP <=> ADP + ITP (R00722, EC 2.7.4.6). Catalysed by nucleoside-diphosphate kinase: ndk.
- Ethanol <=> Acetaldehyde. Ethanol + NADP+ <=> Acetaldehyde + NADPH + H+ (R00746, EC 1.1.1.2). Catalysed by alcohol dehydrogenase (NADP+): O1G22_10850, O1G22_15785.
- Ethanol <=> Acetaldehyde. Ethanol + NAD+ <=> Acetaldehyde + NADH + H+ (R00754, EC 1.1.1.1). Catalysed by S-(hydroxymethyl)glutathione dehydrogenase / alcohol dehydrogenase: O1G22_29530, O1G22_33140; alcohol dehydrogenase, propanol-preferring: O1G22_27165, O1G22_40290.
- Dolichyl phosphate D-mannose <=> GDP-mannose + Dolichyl phosphate. GDP-mannose + Dolichyl phosphate <=> GDP + Dolichyl phosphate D-mannose (R01009, EC 2.4.1.83). Catalysed by dolichol-phosphate mannosyltransferase: O1G22_15660, O1G22_18035, O1G22_34670.
- D-Ribose <=> D-Ribose 5-phosphate. ATP + D-Ribose <=> ADP + D-Ribose 5-phosphate (R01051, EC 2.7.1.15). Catalysed by ribokinase: O1G22_27090, rbsK (O1G22_31075).
- ADP-ribose <=> D-Ribose 5-phosphate. ADP-ribose + H2O <=> AMP + D-Ribose 5-phosphate (R01054, EC 3.6.1.13, 3.6.1.-). Catalysed by ADP-ribose diphosphatase: O1G22_24650.
- O-Acetyl-L-homoserine <=> L-Homocysteine. O-Acetyl-L-homoserine + Hydrogen sulfide <=> L-Homocysteine + Acetate (R01287, EC 2.5.1.49). Catalysed by O-acetylhomoserine (thiol)-lyase: O1G22_06375.
- 5-Methylcytosine <=> Thymine. 5-Methylcytosine + H2O <=> Thymine + Ammonia (R01411, EC 3.5.4.1). Catalysed by cytosine/creatinine deaminase: O1G22_17300; cytosine/creatinine deaminase: O1G22_17875.
- 1,4-beta-D-Xylan <=> D-Xylose. D-Xylose + 1,4-beta-D-Xylan <=> 1,4-beta-D-Xylan + H2O (R01433, EC 3.2.1.37). Catalysed by xylan 1,4-beta-xylosidase: O1G22_00280, O1G22_01000, O1G22_09635.
- D-Xylose <=> D-Xylulose (R01432, EC 5.3.1.5). Catalysed by xylose isomerase: xylA.
- D-Xylose <=> Xylitol. Xylitol + Oxygen <=> D-Xylose + Hydrogen peroxide (R07152, EC 1.1.3.41). Catalysed by alditol oxidase: O1G22_09455.
- Cob(I)alamin <=> Cobamide coenzyme. ATP + Cob(I)alamin <=> Triphosphate + Cobamide coenzyme (R01492, EC 2.5.1.17). Catalysed by cob(I)alamin adenosyltransferase: O1G22_13845; cob(I)alamin adenosyltransferase: cobO.
- Deoxycytidine <=> dCMP. dCMP + H2O <=> Deoxycytidine + Orthophosphate (R01664, EC 3.1.3.5). Catalysed by 5'-nucleotidase: O1G22_33580; 5'-nucleotidase: O1G22_26500.
- Pyridoxal <=> Pyridoxine. Pyridoxine + NADP+ <=> Pyridoxal + NADPH + H+ (R01708, EC 1.1.1.65). Catalysed by pyridoxine 4-dehydrogenase: O1G22_37740.
- Pyridoxal <=> Pyridoxamine. Pyridoxamine + H2O + Oxygen <=> Pyridoxal + Ammonia + Hydrogen peroxide (R01710, EC 1.4.3.5). Catalysed by pyridoxamine 5'-phosphate oxidase: pdxH, O1G22_23775.
- Pyridoxal <=> Pyridoxine. Pyridoxine + Oxygen <=> Pyridoxal + Hydrogen peroxide (R01711, EC 1.4.3.5). Catalysed by pyridoxamine 5'-phosphate oxidase: pdxH, O1G22_23775.
- (R)-S-Lactoylglutathione <=> (R)-Lactate. (R)-S-Lactoylglutathione + H2O <=> Glutathione + (R)-Lactate (R01736, EC 3.1.2.6). Catalysed by hydroxyacylglutathione hydrolase: O1G22_34245.
- O-Acetyl-L-homoserine <=> L-Homoserine. Acetyl-CoA + L-Homoserine <=> CoA + O-Acetyl-L-homoserine (R01776, EC 2.3.1.31). Catalysed by homoserine O-acetyltransferase/O-succinyltransferase: O1G22_06380.
- Quinate <=> 3-Dehydroquinate. Quinate + NAD+ <=> 3-Dehydroquinate + NADH + H+ (R01872, EC 1.1.1.24). Catalysed by quinate/shikimate dehydrogenase (NAD+): O1G22_07435.
- O-Acetyl-L-homoserine <=> L-Homocysteine. O-Acetyl-L-homoserine + Thiosulfate + Thioredoxin + H+ <=> L-Homocysteine + Sulfite + Thioredoxin disulfide + Acetate (R02026). Catalysed by cystathionine gamma-synthase: O1G22_15735; O-acetylhomoserine (thiol)-lyase: O1G22_06375.
